One subsystem of Gut microbiome atlas model msp_1126, a genome-scale metabolic model of Prevotella corporis (metagenomic species pangenome msp_1126): 5 reactions.
The model file names no subsystems; reactions are grouped by the subsystem or pathway that their identifiers have in BiGG, VMH, KEGG or MetaCyc, so a group may be only a fragment of its pathway.

reaction | equation | compartment | EC | gene rule | PMID
(S)-Malate:NADP+ oxidoreductase(oxaloacetate-decarboxylating) | NAD + L-Malate <=> NADH + CO2 + Pyruvate | cytosol | 1.1.1.38, 1.1.1.39, 1.1.1.40, 4.1.1.3 | - | -
Acetyl-CoA:formate C-acetyltransferase | CoA + Pyruvate => Acetyl-CoA + Formate | cytosol | 2.3.1.54 | - | -
(S)-Malate:NADP+ oxidoreductase(oxaloacetate-decarboxylating) | NADP + L-Malate <=> NADPH + CO2 + Pyruvate | cytosol | 1.1.1.38, 1.1.1.39, 1.1.1.40, 4.1.1.3 | - | -
S-(2-Hydroxyacyl)glutathione hydrolase | H2O + (R)-S-Lactoylglutathione => GSH + H+ + D-Lactate | cytosol | 3.1.2.6 | - | -
NTP:pyruvate O2-phosphotransferase | Phosphoenolpyruvate + NDP => Pyruvate + NTP | cytosol | 2.7.1.40 | - | -

Subsystem: Pyruvate metabolism